Path2Models BMID000000141067: Biosynthesis of ansamycins
Organism: Actinoplanes missouriensis (strain ATCC 14538 / DSM 43046 / CBS 188.64 / JCM 3121 / NCIMB 12654 / NBRC 102363 / 431)
1 reaction and 5 genes.
The model assigns no subsystems; reactions are grouped by the KEGG pathway of their KEGG reaction, so a group may be only a fragment of its pathway. Arrows are two-way because the pipeline did not curate directions.

- sedoheptulose 7-phosphate(2-) + 1-deoxy-1-imino-D-erythrose 4-phosphate ⇌ 3-amino-3-deoxy-D-fructose 6-phosphate + D-ribose 5-phosphate in the intracellular. sedoheptulose-7-phosphate:D-glyceraldehyde-3-phosphate glycolaldehydetransferase (EC 2.2.1.-, 2.2.1.1), encoded by AMIS_16200 or AMIS_56710 or AMIS_56720 or AMIS_80060 or AMIS_80070. KEGG R06590.

Genes: AMIS_16200, AMIS_56710, AMIS_56720, AMIS_80060, AMIS_80070